Ascorbate and aldarate metabolism in Streptomyces bingchenggensis (strain BCW-1)
Subsystem of Path2Models BMID000000140313, a genome-scale metabolic model of Streptomyces bingchenggensis (strain BCW-1). It holds 9 reactions and 19 genes.
The model assigns no subsystems; reactions are grouped by the KEGG pathway of their KEGG reaction, so a group may be only a fragment of its pathway. Arrows are two-way because the pipeline did not curate directions.

1. L-Gulono-1,4-lactone lactonohydrolase, EC 3.1.1.17, 3.1.1.25
   H2O + L-gulono-1,4-lactone <=> H(+) + L-gulonate  (intracellular)
   Genes: SBI_08977 or MetaCyc_GHKA_9059_MONOMER

2. D-glucarate hydro-lyase, EC 4.2.1.40
   H2O + 2-dehydro-3-deoxy-D-glucarate(2-) <=> D-glucarate  (intracellular)
   Genes: SBI_00687 or SBI_00877

3. D-Glucarate hydro-lyase, EC 4.2.1.40
   H2O + 5-dehydro-4-deoxy-D-glucarate(2-) <=> D-glucarate  (intracellular)
   Genes: SBI_00687 or SBI_00877 or MetaCyc_GHKA_878_MONOMER

4. 5-Dehydro-4-deoxy-D-glucarate tartronate-semialdehyde-lyase, EC 4.1.2.20
   pyruvate + 2-hydroxy-3-oxopropanoate <=> 5-dehydro-4-deoxy-D-glucarate(2-)  (intracellular)

5. 5-Dehydro-4-deoxy-D-glucarate hydro-lyase (decarboxylating), EC 4.2.1.41
   H(+) + 5-dehydro-4-deoxy-D-glucarate(2-) <=> CO(2) + H2O + 2,5-dioxopentanoate  (intracellular)
   Genes: SBI_08102 or SBI_09218 or MetaCyc_GHKA_8180_MONOMER or MetaCyc_GHKA_9300_MONOMER

6. 2,5-dioxopentanoate:NADP+ 5-oxidoreductase, EC 1.2.1.-, 1.2.1.26, 1.2.1.3
   H2O + NADP(+) + 2,5-dioxopentanoate <=> 2 H(+) + 2-oxoglutarate + NADPH  (intracellular)

7. L-ribulose-5-phosphate 4-epimerase, EC 5.1.3.4
   D-xylulose 5-phosphate(2-) <=> L-ribulose 5-phosphate(2-)  (intracellular)

8. UDP-glucose:NAD+ 6-oxidoreductase, EC 1.1.1.22
   H2O + UDP-D-glucose(2-) + 2 NAD(+) <=> 3 H(+) + 2 NADH(2-) + UDP-alpha-D-glucuronate(3-)  (intracellular)
   Genes: SBI_04511 or MetaCyc_GHKA_4539_MONOMER or MetaCyc_GHKA_4939_MONOMER or MetaCyc_GHKA_6336_MONOMER or MetaCyc_GHKA_9625_MONOMER

9. L-galactose:NAD+ 1-oxidoreductase, EC 1.1.1.122, 1.1.1.316
   H(+) + NADH(2-) + L-galactono-1,4-lactone <=> L-galactopyranose + NAD(+)  (intracellular)
   Genes: SBI_01306 or SBI_06937 or SBI_08230 or SBI_08639 or SBI_09933

Genes: SBI_04511, MetaCyc_GHKA_4539_MONOMER, MetaCyc_GHKA_4939_MONOMER, MetaCyc_GHKA_6336_MONOMER, MetaCyc_GHKA_9625_MONOMER, SBI_01306, SBI_06937, SBI_08230, SBI_08639, SBI_09933, SBI_00687, SBI_00877, MetaCyc_GHKA_878_MONOMER, SBI_08102, SBI_09218, MetaCyc_GHKA_8180_MONOMER, MetaCyc_GHKA_9300_MONOMER, SBI_08977, MetaCyc_GHKA_9059_MONOMER